# Ascorbate and aldarate metabolism - Staphylococcus aureus subsp. aureus MSSA476 (MSSA)
KEGG pathway sas00053
Organism: Staphylococcus aureus subsp. aureus MSSA476 (MSSA) (Prokaryotes > Bacteria > Bacilli > Staphylococcus)
Projected from a reference pathway through KEGG orthologs, so not all of it need apply to this organism.
Class: Metabolism > Carbohydrate metabolism

## Reactions
- Ascorbate => L-Ascorbate 6-phosphate. Protein N(pi)-phospho-L-histidine + Ascorbate <=> Protein histidine + L-Ascorbate 6-phosphate (R07671, EC 2.7.1.194). Catalysed by ascorbate PTS system EIIA or EIIAB component: SAS0308; ascorbate PTS system EIIB component: SAS0307; ascorbate PTS system EIIC component: SAS0306.
- D-Glucuronolactone <=> D-Glucarate. D-Glucuronolactone + NAD+ + 2 H2O <=> D-Glucarate + NADH + H+ (R02957, EC 1.2.1.3). Catalysed by aldehyde dehydrogenase (NAD+): SAS0142, SAS2025.
- 2,5-Dioxopentanoate <=> 2-Oxoglutarate. 2,5-Dioxopentanoate + NADP+ + H2O <=> 2-Oxoglutarate + NADPH + H+ (R00264, EC 1.2.1.3). Catalysed by aldehyde dehydrogenase (NAD+): SAS0142, SAS2025.
